Beta-alanine metabolism in Helicobacter pylori Hp A 9
Subsystem of AGORA2 Helicobacter pylori Hp A 9, a genome-scale metabolic model of Helicobacter pylori Hp A 9, version 2.01. It holds 3 reactions and 4 genes.
Reactions are grouped by the subsystem they have in other AGORA2 strains.

1. Aminobutyraldehyde Dehydrogenase, EC 1.2.1.-, 1.2.1.19, 1.2.1.3
   4-Aminobutanal + H2O + NAD+ → 4-Aminobutanoate + 2 H+ + NADH  (cytoplasm)
   Genes: AYS31_RS06090 or WP_000860863.1

2. Aspartate 1-Decarboxylase, EC 4.1.1.11, 4.1.1.15
   L-aspartate + H+ → beta-alanine + CO2  (cytoplasm)
   Genes: 992034.3.70.peg

3. beta-Alanyl-N(pai)-methyl-L-histidine hydrolase
   Anserine + H2O ⇌ 3-Methylhistidine + beta-alanine  (cytoplasm)
   Genes: AYS31_RS04330

Genes: AYS31_RS06090, WP_000860863.1, 992034.3.70.peg, AYS31_RS04330